AGORA2 Escherichia coli H252: Heme synthesis
Organism: Escherichia coli H252
9 reactions and 11 genes.

- Fe2+ + Protoporphyrin => 2 H+ + Protoheme in the cytosol. Ferrochelatase, Cytosol, encoded by ERKG_RS21035.
- Farnesyl diphosphate + H2O + Protoheme => Heme O + Diphosphate in the cytosol. Heme O synthase (EC 2.5.1.-), encoded by ERKG_RS20815.
- L-Glutamate 1-semialdehyde <=> 5-Amino-4-oxopentanoate in the cytosol. glutamate-1-semialdehyde aminotransferase (EC 5.4.3.8), encoded by ERKG_RS11285.
- 2 5-Amino-4-oxopentanoate => 2 H2O + H+ + Porphobilinogen in the cytosol. Porphobilinogen Synthase (EC 4.2.1.24), encoded by ERKG_RS20545.
- H2O + 4 Porphobilinogen => Hydroxymethylbilane + 4 Ammonium in the cytosol. Hydroxymethylbilane Synthase (EC 2.5.1.61, 4.3.1.8), encoded by ERKG_RS03320.
- Hydroxymethylbilane => H2O + Uroporphyrinogen III in the cytosol. Uroporphyrinogen-Iii Synthase (EC 4.2.1.75), encoded by (ERKG_RS03315 or WP_000026059.1) or (WP_001275885.1 or ERKG_RS20445).
- 4 H+ + Uroporphyrinogen III => 4 CO2 + Coproporphyrinogen III in the cytosol. Uroporphyrinogen Decarboxylase (Uroporphyrinogen Iii) (EC 4.1.1.37), encoded by ERKG_RS01255.
- Coproporphyrinogen III + 2 H+ + O2 => 2 CO2 + 2 H2O + Protoporphyrinogen IX in the cytosol. Coproporphyrinogen Oxidase (O2 Required) (EC 1.3.3.3), encoded by ERKG_RS04580.
- UroporphyrinogenI + 4 H+ => 4 CO2 + Coproporphyrinogen I in the cytosol. uroporphyrinogen decarboxylase (uroporphyrinogen I) (EC 4.1.1.37), encoded by ERKG_RS01255.